Gut microbiome atlas model msp_0361: Aminobenzoate degradation
Organism: Firmicutes bacterium CAG:170 (metagenomic species pangenome msp_0361)
3 reactions.
The model file names no subsystems; reactions are grouped by the subsystem or pathway that their identifiers have in BiGG, VMH, KEGG or MetaCyc, so a group may be only a fragment of its pathway.

1. 4-Nitrophenyl phosphate phosphohydrolase (rxn02166), EC 3.1.3.1, 3.1.3.2, 3.1.3.41
   H2O + 4-Nitrophenyl phosphate => Phosphate + H+ + PNP  (cytosol)

2. NADPH:p-benzoquinone oxidoreductase (rxn03558), EC 1.6.5.6, 1.6.5.2
   NADPH + H+ + Chinone => NADP + Quinol  (cytosol)

3. Acylamide aminohydrolase (rxn03869), EC 3.5.1.4
   H2O + Benzamide => NH3 + Benzoate  (cytosol)